One subsystem of 1019.50 (emmamglass/PATHGENN), a genome-scale metabolic model of Capnocytophaga sputigena: 44 reactions and 28 genes.
The model file names no subsystems; reactions are grouped by the subsystem or pathway that their identifiers have in BiGG, VMH, KEGG or MetaCyc, so a group may be only a fragment of its pathway.
The model names genes by KEGG entries, such as cspu:CGC55_07420. These are probably homologs, not this organism's own genes.

reaction | equation | compartment | EC | gene rule | PMID
(3R)-3-Hydroxypalmitoyl-[acyl-carrier-protein]:NADP+ oxidoreductase | NADP + R-3-hydroxypalmitoyl-acyl-carrierprotein- + 2 H+ <-> NADPH + 3-oxohexadecanoyl-acp | cytosol | 1.1.1.100, 2.3.1.85, 2.3.1.86 | cspu:CGC55_07420 or tdi:AUW17_08685 or cspu:CGC55_04560 | -
3-oxoacyl-[acyl-carrier-protein] synthase | Myristoyl-ACP + Malonyl-acyl-carrierprotein- <-> CO2 + 3-oxohexadecanoyl-acp + ACP | cytosol | 2.3.1.179, 2.3.1.180, 2.3.1.41 | cspu:CGC55_08750 or capn:CBG49_02565 or bdh:GV66_06750 or aok:A3BBH6_12050 or cspu:CGC55_11990 or taj:C1A40_11215 or cspu:CGC55_08370 or cspu:CGC55_11980 | -
3-oxo-hexanoyl-[acyl-carrier protein] synthase | Butyryl-ACP + Malonyl-acyl-carrierprotein- <-> ACP + CO2 + 3-Oxohexanoyl-[acp] | cytosol | 2.3.1.179, 2.3.1.180, 2.3.1.41 | cspu:CGC55_08750 or capn:CBG49_02565 or bdh:GV66_06750 or aok:A3BBH6_12050 or cspu:CGC55_11990 or taj:C1A40_11215 or cspu:CGC55_08370 or cspu:CGC55_11980 | -
3-Hydroxyhexanoyl-[Acyl-Carrier Protein] Reductase | D-3-Hydroxyhexanoyl-[acp] + NADP <-> 3-Oxohexanoyl-[acp] + NADPH | cytosol | 1.1.1.100, 2.3.1.85, 2.3.1.86 | cspu:CGC55_07420 or tdi:AUW17_08685 or cspu:CGC55_04560 | -
3-oxo-decanoyl-[acyl-carrier protein] synthase | Octanoyl-ACP + Malonyl-acyl-carrierprotein- <-> CO2 + 3-oxodecanoyl-acp + ACP | cytosol | 2.3.1.179, 2.3.1.180, 2.3.1.41 | cspu:CGC55_08750 or capn:CBG49_02565 or bdh:GV66_06750 or aok:A3BBH6_12050 or cspu:CGC55_11990 or taj:C1A40_11215 or cspu:CGC55_08370 or cspu:CGC55_11980 | -
(3R)-3-Hydroxydecanoyl-[acyl-carrier-protein]:NADP+ oxidoreductase | (R)-3-Hydroxydecanoyl-[acyl-carrier protein] + NADP <-> 3-oxodecanoyl-acp + NADPH + H+ | cytosol | 1.1.1.100, 2.3.1.85, 2.3.1.86 | cspu:CGC55_07420 or tdi:AUW17_08685 or cspu:CGC55_04560 | -
Beta-Ketoacyl-Acp Synthetase | Dodecanoyl-ACP + Malonyl-acyl-carrierprotein- <-> CO2 + 3-oxotetradecanoyl-acp + ACP | cytosol | 2.3.1.179, 2.3.1.180, 2.3.1.41 | cspu:CGC55_08750 or capn:CBG49_02565 or bdh:GV66_06750 or aok:A3BBH6_12050 or cspu:CGC55_11990 or taj:C1A40_11215 or cspu:CGC55_08370 or cspu:CGC55_11980 | -
3-Oxo-Meristoyl-[Acyl-Carrier Protein] Reductase | HMA + NADP <-> 3-oxotetradecanoyl-acp + NADPH | cytosol | 1.1.1.100, 2.3.1.85, 2.3.1.86 | cspu:CGC55_07420 or tdi:AUW17_08685 or cspu:CGC55_04560 | -
3-oxo-octanoyl-[acyl-carrier protein] synthase | Hexanoyl-ACP + H+ + Malonyl-acyl-carrierprotein- <-> CO2 + 3-oxooctanoyl-acp + ACP | cytosol | 2.3.1.179, 2.3.1.180, 2.3.1.41 | cspu:CGC55_08750 or capn:CBG49_02565 or bdh:GV66_06750 or aok:A3BBH6_12050 or cspu:CGC55_11990 or taj:C1A40_11215 or cspu:CGC55_08370 or cspu:CGC55_11980 | -
(3R)-3-Hydroxyoctanoyl-[acyl-carrier-protein]:NADP+ oxidoreductase | (R)-3-Hydroxyoctanoyl-[acyl-carrier protein] + NADP <-> 3-oxooctanoyl-acp + NADPH + H+ | cytosol | 1.1.1.100, 2.3.1.85, 2.3.1.86 | cspu:CGC55_07420 or tdi:AUW17_08685 or cspu:CGC55_04560 | -
Acetoacetyl-[Acyl-Carrier Protein] Synthase | Acetyl-ACP + Malonyl-acyl-carrierprotein- <-> CO2 + Acetoacetyl-ACP + ACP | cytosol | 2.3.1.179, 2.3.1.180, 2.3.1.41 | cspu:CGC55_08750 or capn:CBG49_02565 or bdh:GV66_06750 or aok:A3BBH6_12050 or cspu:CGC55_11990 or taj:C1A40_11215 or cspu:CGC55_08370 or cspu:CGC55_11980 | -
(3R)-3-Hydroxybutanoyl-[acyl-carrier protein]:NADP+ oxidoreductase | (R)-3-Hydroxybutanoyl-[acyl-carrier protein] + NADP <-> Acetoacetyl-ACP + NADPH | cytosol | 1.1.1.100, 2.3.1.85, 2.3.1.86 | cspu:CGC55_07420 or tdi:AUW17_08685 or cspu:CGC55_04560 | -
3-oxo-dodecanoyl-[acyl-carrier protein] synthase | Decanoyl-ACP + Malonyl-acyl-carrierprotein- <-> CO2 + 3-oxododecanoyl-acp + ACP | cytosol | 2.3.1.179, 2.3.1.180, 2.3.1.41 | cspu:CGC55_08750 or capn:CBG49_02565 or bdh:GV66_06750 or aok:A3BBH6_12050 or cspu:CGC55_11990 or taj:C1A40_11215 or cspu:CGC55_08370 or cspu:CGC55_11980 | -
3-Oxo-Dodecanoyl-[Acyl-Carrier Protein] Reductase | D-3-Hydroxydodecanoyl-[acp] + NADP <-> 3-oxododecanoyl-acp + NADPH | cytosol | 1.1.1.100, 2.3.1.85, 2.3.1.86 | cspu:CGC55_07420 or tdi:AUW17_08685 or cspu:CGC55_04560 | -
3-Oxoacyl-[Acyl-Carrier-Protein] Synthase Homolog | hexadecanoyl-acp + H+ + Malonyl-acyl-carrierprotein- <-> 3-Oxostearoyl-[acp] + CO2 + ACP | cytosol | 2.3.1.-, 2.3.1.179, 2.3.1.41 | cspu:CGC55_08750 or capn:CBG49_02565 or bdh:GV66_06750 or aok:A3BBH6_12050 or cspu:CGC55_11990 or taj:C1A40_11215 or cspu:CGC55_08370 or cspu:CGC55_11980 | -
Fatty-Acyl-Acp Hydrolase (N-C8:0) | H2O + Octanoyl-ACP <-> octanoate + H+ + ACP | cytosol | 3.1.2.-, 3.1.2.14 | cspu:CGC55_04860 | -
Fatty-Acyl-Acp Hydrolase (N-C10:0) | H2O + Decanoyl-ACP <-> Decanoate + H+ + ACP | cytosol | 3.1.2.-, 3.1.2.14 | cspu:CGC55_04860 | -
3.1.2.21-RXN | H2O + Dodecanoyl-ACP <-> ddca + H+ + ACP | cytosol | 3.1.2.14, 3.1.2.21 | cspu:CGC55_04860 | -
FabD | H+ + Malonyl-CoA + ACP <-> CoA + Malonyl-acyl-carrierprotein- | cytosol | 2.3.1.39, 2.3.1.85, 2.3.1.86 | capn:CBG49_12480 | -
acetyl-CoA:[acyl-carrier-protein] S-acetyltransferase | Acetyl-CoA + ACP -> CoA + Acetyl-ACP | cytosol | 2.3.1.179, 2.3.1.180, 2.3.1.38 | - | -
Fatty-Acid Synthase | (R)-3-Hydroxyoctanoyl-[acyl-carrier protein] <-> (2E)-Octenoyl-[acp] + H2O | cytosol | 2.3.1.85, 2.3.1.86, 4.2.1.58 | cspu:CGC55_09175 or cspu:CGC55_09180 or cspu:CGC55_13385 or cspu:CGC55_03910 | -
Trans Oct-2-Enoyl-[Acp] Reductase | NAD + Octanoyl-ACP <-> NADH + H+ + (2E)-Octenoyl-[acp] | cytosol | 1.3.1.9, 2.3.1.86 | cspu:CGC55_00550 or cspu:CGC55_12820 | -
Enoyl-[Acyl-Carrier-Protein] Reductase (Nadph) (N-C8:0) | NADPH + H+ + (2E)-Octenoyl-[acp] <-> NADP + Octanoyl-ACP | cytosol | 1.3.1.10, 1.3.1.39, 2.3.1.85 | cspu:CGC55_12820 | -
Fatty-Acid Synthase | D-3-Hydroxyhexanoyl-[acp] <-> (2E)-Hexenoyl-[acp] + H2O | cytosol | 2.3.1.85, 2.3.1.86, 4.2.1.58 | cspu:CGC55_09175 or cspu:CGC55_09180 or cspu:CGC55_13385 or cspu:CGC55_03910 | -
Trans Hex-2-Enoyl-[Acp]-Reductase | NAD + Hexanoyl-ACP <-> NADH + H+ + (2E)-Hexenoyl-[acp] | cytosol | 1.3.1.9, 2.3.1.86 | cspu:CGC55_00550 or cspu:CGC55_12820 | -
Enoyl-[Acyl-Carrier-Protein] Reductase (Nadph) (N-C6:0) | NADPH + H+ + (2E)-Hexenoyl-[acp] <-> NADP + Hexanoyl-ACP | cytosol | 1.3.1.10, 1.3.1.39, 2.3.1.85 | cspu:CGC55_12820 | -
Fatty-Acid Synthase | (R)-3-Hydroxydecanoyl-[acyl-carrier protein] <-> (2E)-Decenoyl-[acp] + H2O + H+ | cytosol | 2.3.1.85, 2.3.1.86, 4.2.1.58 | cspu:CGC55_09175 or cspu:CGC55_09180 or cspu:CGC55_13385 or cspu:CGC55_03910 | -
2enoyl-acp reductase (c10:0) | NAD + Decanoyl-ACP <-> NADH + 2 H+ + (2E)-Decenoyl-[acp] | cytosol | 1.3.1.9, 2.3.1.86 | cspu:CGC55_00550 or cspu:CGC55_12820 | -
Enoyl-[Acyl-Carrier-Protein] Reductase (Nadph) (N-C10:0) | NADPH + 2 H+ + (2E)-Decenoyl-[acp] <-> NADP + Decanoyl-ACP | cytosol | 1.3.1.10, 2.3.1.85 | cspu:CGC55_12820 | -
Crotonoyl-[Acyl-Carrier-Protein] Hydratase | (R)-3-Hydroxybutanoyl-[acyl-carrier protein] <-> But-2-enoyl-[acyl-carrier protein] + H2O | cytosol | 4.2.1.58 | cspu:CGC55_09175 or cspu:CGC55_09180 or cspu:CGC55_13385 or cspu:CGC55_03910 | -
2enoyl-acp reductase (c4:0) | NAD + Butyryl-ACP <-> NADH + 2 H+ + But-2-enoyl-[acyl-carrier protein] | cytosol | 1.3.1.9, 2.3.1.86 | cspu:CGC55_00550 or cspu:CGC55_12820 | -
Enoyl-[Acyl-Carrier-Protein] Reductase (Nadph) (N-C4:0) | NADPH + 2 H+ + But-2-enoyl-[acyl-carrier protein] <-> NADP + Butyryl-ACP | cytosol | 1.3.1.10 | cspu:CGC55_12820 | -
Fatty-Acid Synthase | D-3-Hydroxydodecanoyl-[acp] <-> (2E)-Dodecenoyl-[acp] + H2O | cytosol | 2.3.1.85, 2.3.1.86, 4.2.1.58 | cspu:CGC55_09175 or cspu:CGC55_09180 or cspu:CGC55_13385 or cspu:CGC55_03910 | -
Trans Dodec-2-Enoyl-[Acp] Reductase | NAD + Dodecanoyl-ACP <-> NADH + 2 H+ + (2E)-Dodecenoyl-[acp] | cytosol | 1.3.1.9, 2.3.1.86 | cspu:CGC55_00550 or cspu:CGC55_12820 | -
Enoyl-[Acyl-Carrier-Protein] Reductase (Nadph) (N-C12:0) | NADPH + 2 H+ + (2E)-Dodecenoyl-[acp] <-> NADP + Dodecanoyl-ACP | cytosol | 1.3.1.10, 1.3.1.39, 2.3.1.85 | cspu:CGC55_12820 | -
Fatty-Acid Synthase | HMA <-> (2E)-Tetradecenoyl-[acp] + H2O | cytosol | 2.3.1.85, 2.3.1.86, 4.2.1.59 | cspu:CGC55_09175 or cspu:CGC55_09180 or cspu:CGC55_13385 or cspu:CGC55_03910 | -
C-acyltransferase(decarboxylating, oxoacyl- and enoyl-reducing) | NAD + Myristoyl-ACP <-> NADH + 2 H+ + (2E)-Tetradecenoyl-[acp] | cytosol | 1.3.1.9, 2.3.1.86 | cspu:CGC55_00550 or cspu:CGC55_12820 | -
C-acyltransferase(decarboxylating, oxoacyl- and enoyl-reducing and | NADP + Myristoyl-ACP <-> NADPH + 2 H+ + (2E)-Tetradecenoyl-[acp] | cytosol | 1.3.1.10, 2.3.1.85 | cspu:CGC55_12820 | -
Fatty-Acid Synthase | 2 H+ + R-3-hydroxypalmitoyl-acyl-carrierprotein- <-> (2E)-Hexadecenoyl-[acp] + H2O | cytosol | 2.3.1.85, 2.3.1.86, 4.2.1.61 | cspu:CGC55_09175 or cspu:CGC55_09180 or cspu:CGC55_13385 or cspu:CGC55_03910 | -
2enoyl-acp reductase (c16:0) | NAD + hexadecanoyl-acp <-> NADH + H+ + (2E)-Hexadecenoyl-[acp] | cytosol | 1.3.1.9, 2.3.1.86 | cspu:CGC55_00550 or cspu:CGC55_12820 | -
Hexadecanoyl-[Acyl-Carrier Protein:Malonyl-Coa | NADPH + H+ + (2E)-Hexadecenoyl-[acp] <-> NADP + hexadecanoyl-acp | cytosol | 1.3.1.10, 2.3.1.85 | cspu:CGC55_12820 | -
[Acyl-Carrier-Protein] Acetyltransferase | CoA + H+ + hexadecanoyl-acp -> Palmitoyl-CoA + ACP | cytosol | - | - | -
Acyl-Coenzyme A Ligase | Palmitate + ATP + CoA -> Palmitoyl-CoA + PPi + AMP + H+ | cytosol | 6.2.1.3 | bgm:CAL15_20670 or cspu:CGC55_12745 or cspu:CGC55_04320 or suln:FJR47_05655 or bli:BL01325 | -
ACCOACr | ATP + Acetyl-CoA + H2CO3 -> Malonyl-CoA + ADP + Phosphate + H+ | cytosol | 6.4.1.2 | cspu:CGC55_07750 or cspu:CGC55_04650 or capn:CBG49_13180 or capn:CBG49_13175 | -

Subsystem: Fatty acid biosynthesis